One subsystem of model (LewisLabUCSD/iCHO3K), a genome-scale metabolic model of an organism or community that the file does not name: 1326 reactions and 223 genes (part 8 of 8).

- H+ [cytosol] + Thiamin [extracellular space] <-> H+ [extracellular space] + Thiamin [cytosol]. Thiamine transport in via proton antiport, encoded by (100763232) or (100757463).
- Thymidine [extracellular space] <-> Thymidine [cytosol]. thymd transport, encoded by (100761966) or (100754792).
- Thymine [extracellular space] <-> Thymine [cytosol]. thymine reversible transport via facilated diffusion, encoded by (100761966) or (100754792).
- Uracil [extracellular space] <-> Uracil [cytosol]. uracil transport via facilated diffusion, encoded by (100761966) or (100754792).
- Urea [extracellular space] <-> Urea [cytosol]. Urea transport via facilitate diffusion, encoded by (100773795) or (100774089) or (100753604) or (100767281) or (100762692) or (100772598) or (100751558) or (100760137) or (100758981).
- H2O [extracellular space] + Urea [extracellular space] <-> H2O [cytosol] + Urea [cytosol]. urea, water cotransport, encoded by 100767281.
- aldehydo-D-xylose [extracellular space] <-> aldehydo-D-xylose [cytosol]. D-xylose reversible transport, encoded by 100770570.
- L-dopa [extracellular space] <-> L-dopa [cytosol]. 3,4-Dihydroxy-L-phenylalanine transport, encoded by 100774015.
- Acetyl-CoA [cytosol] <-> Acetyl-CoA [Golgi apparatus]. acetyl-coa transport, encoded by 100756415.
- H+ [extracellular space] + Acetone [extracellular space] <-> H+ [cytosol] + Acetone [cytosol]. acetone transport via proton symport, encoded by (100775004) or (100772122) or (100768407).
- H2O [cytosol] + ATP(4-) [cytosol] + 3',5'-cyclic AMP(1-) [cytosol] -> H+ [cytosol] + ADP(3-) [cytosol] + phosphate [cytosol] + 3',5'-cyclic AMP(1-) [extracellular space]. cAMP transport (ATP-dependent), encoded by (100766754) or (100774121).
- H2O [cytosol] + ATP(4-) [cytosol] + 3',5'-cyclic GMP(1-) [cytosol] -> H+ [cytosol] + ADP(3-) [cytosol] + phosphate [cytosol] + 3',5'-cyclic GMP(1-) [extracellular space]. cGMP transport (ATP-dependent), encoded by (100766754) or (100774121).
- H2O [cytosol] + ATP(4-) [cytosol] + cholesterol [cytosol] -> H+ [cytosol] + ADP(3-) [cytosol] + phosphate [cytosol] + cholesterol [extracellular space]. cholesterol efflux (ATP depedent), encoded by 100761226.
- dehydroascorbic acid [extracellular space] <-> dehydroascorbic acid [cytosol]. dehydroascorbate transport (uniport), encoded by (100770570) or (100766656) or (100753506).
- hypoxanthine [extracellular space] <-> hypoxanthine [cytosol]. Hypoxanthine transport, encoded by 100761966.
- Ammonium [cytosol] + H+ [extracellular space] <-> H+ [cytosol] + Ammonium [extracellular space]. ammonia transport via proton antiport, encoded by (100764399) or (100754688).
- H2O [cytosol] + ATP(4-) [cytosol] + Phosphatidylcholine [cytosol] -> H+ [cytosol] + ADP(3-) [cytosol] + phosphate [cytosol] + Phosphatidylcholine [extracellular space]. phosphatidylcholine transporter, encoded by 100682535.
- Uridine [extracellular space] <-> Uridine [cytosol]. uridine facilated transport in cytosol, encoded by (100761966) or (100754792).
- 2 H2O [cytosol] + 2 ATP(4-) [cytosol] + 3 Adrenaline [cytosol] -> 2 H+ [cytosol] + 2 ADP(3-) [cytosol] + 2 phosphate [cytosol] + 3 Adrenaline [extracellular space]. Adrenaline secretion via secretory vesicle (ATP driven), encoded by (100755842) or (100774860).
- H2O [cytosol] + ATP(4-) [cytosol] + 3 beta-alanine [cytosol] -> H+ [cytosol] + ADP(3-) [cytosol] + phosphate [cytosol] + 3 beta-alanine [extracellular space]. B-alanine secretion via secretory vesicle (ATP driven), encoded by 100760747.
- beta-alanine [cytosol] <-> beta-alanine [extracellular space]. Amino acid transporter ATB0+ Facilitated diffusion, no gene assigned.
- 20-Hydroxyeicosatetraenoic acid;20-HETE [extracellular space] <-> 20-Hydroxyeicosatetraenoic acid;20-HETE [cytosol]. Organic anion transporter 5 Utilized transport, no gene assigned.
- H2O [cytosol] + ATP(4-) [cytosol] + Decanoate (n-C10:0) [cytosol] -> H+ [cytosol] + ADP(3-) [cytosol] + phosphate [cytosol] + Decanoate (n-C10:0) [extracellular space]. ATP-binding Cassette (ABC) TCDB:3.A.1.211.1, no gene assigned.
- H2O [cytosol] + ATP(4-) [cytosol] + 1-methylnicotinamide [cytosol] -> H+ [cytosol] + ADP(3-) [cytosol] + phosphate [cytosol] + 1-methylnicotinamide [extracellular space]. N1-Methylnicotinamide transport, no gene assigned.
- (24R)-24,25-dihydroxycalciol [cytosol] -> (24R)-24,25-dihydroxycalciol [extracellular space]. 24,25-Dihydroxyvitamin D3 transport from cytoplasm, no gene assigned.
- Calcidiol; 25-Hydroxyvitamin D3 [cytosol] <-> Calcidiol; 25-Hydroxyvitamin D3 [extracellular space]. 25-hydroxyvitamin D3 transport from cytoplasm, no gene assigned.
- 2-methylcitrate(3-) [cytosol] <-> 2-methylcitrate(3-) [extracellular space]. 2-methylcitrate transport via diffusion, no gene assigned.
- 3,4-Dihydroxyphenylethyleneglycol [cytosol] <-> 3,4-Dihydroxyphenylethyleneglycol [extracellular space]. 3,4-Dihydroxyphenylethyleneglycol transport (diffusion), no gene assigned.
- 3-(4-hydroxyphenyl)pyruvate [extracellular space] <-> 3-(4-hydroxyphenyl)pyruvate [cytosol]. Transport of 3-(4-hydroxyphenyl)pyruvate, no gene assigned.
- (S)-3-aminoisobutyric acid [cytosol] -> (S)-3-aminoisobutyric acid [extracellular space]. 3-amino-isobutyrate transport, no gene assigned.
- 3-Methylimidazoleacetic acid [cytosol] <-> 3-Methylimidazoleacetic acid [extracellular space]. 3MLDA extracellular transport via diffusion, no gene assigned.
- 3-methyl-2-oxobutanoate [extracellular space] <-> 3-methyl-2-oxobutanoate [cytosol]. Transport of 3-methyl-2-oxobutanoate, no gene assigned.
- 3-methyl-2-oxopentanoate [extracellular space] <-> 3-methyl-2-oxopentanoate [cytosol]. Transport of 3-methyl-2-oxopentanoate, no gene assigned.
- 4-methyl-2-oxopentanoate [extracellular space] <-> 4-methyl-2-oxopentanoate [cytosol]. Transport of 4-methyl-2-oxopentanoate, no gene assigned.
- 4-methylpentanal [cytosol] <-> 4-methylpentanal [extracellular space]. 4-methylpentanal transport, no gene assigned.
- H2O [cytosol] + ATP(4-) [cytosol] + 4-pyridoxic acid [cytosol] -> H+ [cytosol] + ADP(3-) [cytosol] + phosphate [cytosol] + 4-pyridoxic acid [extracellular space]. 4-Pyridoxal secretion, no gene assigned.
- 5-Methylthioadenosine [extracellular space] <-> 5-Methylthioadenosine [cytosol]. Transport of 5-S-methyl-5-thioadenosine, no gene assigned.
- L-arabinitol [cytosol] -> L-arabinitol [extracellular space]. L-arabinitol transport via passive diffusion, no gene assigned.
- acetaldehyde [extracellular space] <-> acetaldehyde [cytosol]. acetaldehyde reversible transport, no gene assigned.
- Type IIIA glycolipid [extracellular space] <-> Type IIIA glycolipid [cytosol]. blood group intracellular transport, no gene assigned.
- Type IIIAb [extracellular space] <-> Type IIIAb [cytosol]. blood group intracellular transport, no gene assigned.
- sialyl (1,3) sialyl (2,6) galactosylgloboside [cytosol] <-> sialyl (1,3) sialyl (2,6) galactosylgloboside [extracellular space]. acn13acngalgbside hs transport, no gene assigned.
- sialyl (2,3) sialyl (2,6) galactosylgloboside [cytosol] <-> sialyl (2,3) sialyl (2,6) galactosylgloboside [extracellular space]. acn23acngalgbside transport, no gene assigned.
- 3',8'-LD1 [extracellular space] <-> 3',8'-LD1 [cytosol]. blood group intracellular transport, no gene assigned.
- disialyl galactosylgloboside [cytosol] <-> disialyl galactosylgloboside [extracellular space]. acnacngalgbside hs transport, no gene assigned.
- VI3NeuAc-nLc6Cer [extracellular space] <-> VI3NeuAc-nLc6Cer [cytosol]. blood group intracellular transport, no gene assigned.
- S-Adenosyl-L-homocysteine [extracellular space] <-> S-Adenosyl-L-homocysteine [cytosol]. Transport of S-adenosyl-L-homocysteine, no gene assigned.
- 5-Amino-1-(5-Phospho-D-ribosyl)imidazole-4-carboxamide [extracellular space] <-> 5-Amino-1-(5-Phospho-D-ribosyl)imidazole-4-carboxamide [cytosol]. Transport of 5-amino-1-(5-phospho-D-ribosyl)imidazole-4-carboxamide(2-), no gene assigned.
- 1-alkyl 2-lysoglycerol 3-phosphocholine [extracellular space] <-> 1-alkyl 2-lysoglycerol 3-phosphocholine [cytosol]. 1-alkyl 2-acylglycerol 3-phosphocholine transport, no gene assigned.
- aldosterone [cytosol] <-> aldosterone [extracellular space]. aldosterone transport, no gene assigned.
- anthranilate [extracellular space] <-> anthranilate [cytosol]. Transport of anthranilate, no gene assigned.
- (20S)-20-hydroxypregn-4-en-3-one [extracellular space] <-> (20S)-20-hydroxypregn-4-en-3-one [cytosol]. hydroxyprogesterone transport, no gene assigned.
- (+)-alpha-tocopherol [extracellular space] -> (+)-alpha-tocopherol [cytosol]. alpha-Tocopherol (Vit. E) transport, no gene assigned.
- N-Carbamoyl-L-aspartate [extracellular space] <-> N-Carbamoyl-L-aspartate [cytosol]. Transport of N-carbamoyl-L-aspartate, no gene assigned.
- ubiquinone-10 [extracellular space] <-> ubiquinone-10 [cytosol]. Transport of q10, no gene assigned.
- carbon monoxide [cytosol] <-> carbon monoxide [extracellular space]. CO transporter via diffusion, no gene assigned.
- ceramide 1-phosphate(2-) [cytosol] <-> ceramide 1-phosphate(2-) [extracellular space]. crmp hs transport, no gene assigned.
- cortisol [extracellular space] <-> cortisol [cytosol]. cortisol transport, no gene assigned.
- corticosterone [extracellular space] <-> corticosterone [cytosol]. corticosterone transport, no gene assigned.
- D-3-Amino-isobutanoate [cytosol] -> D-3-Amino-isobutanoate [extracellular space]. D-3-amino-isobutyrate transport, no gene assigned.
- 2-deoxyadenosine [extracellular space] <-> 2-deoxyadenosine [cytosol]. deoxyadenosine transport via diffusion, no gene assigned.
- diglyceride [extracellular space] <-> diglyceride [cytosol]. diacylglycerol transport, no gene assigned.
- 2'-deoxycytidine [extracellular space] <-> 2'-deoxycytidine [cytosol]. deoxycytidine transport via diffusion, no gene assigned.
- Deoxyguanosine [extracellular space] <-> Deoxyguanosine [cytosol]. deoyguanosine transport via diffusion, no gene assigned.
- Digalactosylceramidesulfate [cytosol] <-> Digalactosylceramidesulfate [extracellular space]. digalsgalside hs transport, no gene assigned.
- Deoxyinosine [extracellular space] <-> Deoxyinosine [cytosol]. deoxyinosine transport via diffusion, no gene assigned.
- dopamine 3-O-sulfate [cytosol] -> dopamine 3-O-sulfate [extracellular space]. Dopamine 3-0-sulfate transport (diffusion), no gene assigned.
- 2-deoxy-D-ribose [extracellular space] <-> 2-deoxy-D-ribose [cytosol]. deoxyribose transport via diffusion, no gene assigned.
- Deoxyuridine [extracellular space] <-> Deoxyuridine [cytosol]. deoxyuridine transport via diffusion, no gene assigned.
- Fe2+ [extracellular space] -> Fe2+ [cytosol]. iron (II) transport, no gene assigned.
- H2O + FMN -> phosphate + Riboflavin in the extracellular space. FMNALKPle, no gene assigned.
- Riboflavin [extracellular space] <-> Riboflavin [cytosol]. Postulated transport reaction, no gene assigned.
- H2O [cytosol] + ATP(4-) [cytosol] + Riboflavin [extracellular space] -> H+ [cytosol] + ADP(3-) [cytosol] + phosphate [cytosol] + Riboflavin [cytosol]. riboflavin transport (ATP dependent), no gene assigned.
- III3Fuc-nLc6Cer [extracellular space] <-> III3Fuc-nLc6Cer [cytosol]. blood group intracellular transport, no gene assigned.
- Lea glycolipid [extracellular space] <-> Lea glycolipid [cytosol]. blood group intracellular transport, no gene assigned.
- (Gal)2 (GalNAc)1 (Glc)1 (GlcNAc)1 (LFuc)2 (Cer)1 [extracellular space] <-> (Gal)2 (GalNAc)1 (Glc)1 (GlcNAc)1 (LFuc)2 (Cer)1 [cytosol]. blood group intracellular transport, no gene assigned.
- IV3-a-NeuAc,III3-a-Fuc-nLc4Cer [extracellular space] <-> IV3-a-NeuAc,III3-a-Fuc-nLc4Cer [cytosol]. blood group intracellular transport, no gene assigned.
- IV3-a-Neu5Ac,III4-a-Fuc-Lc4Cer [extracellular space] <-> IV3-a-Neu5Ac,III4-a-Fuc-Lc4Cer [cytosol]. blood group intracellular transport, no gene assigned.
- Ley glycolipid [extracellular space] <-> Ley glycolipid [cytosol]. blood group intracellular transport, no gene assigned.
- V3Fuc,III3Fuc-nLc6Cer [extracellular space] <-> V3Fuc,III3Fuc-nLc6Cer [cytosol]. blood group intracellular transport, no gene assigned.
- (Gal)4 (Glc)1 (GlcNAc)3 (LFuc)3 (Cer)1 [extracellular space] <-> (Gal)4 (Glc)1 (GlcNAc)3 (LFuc)3 (Cer)1 [cytosol]. blood group intracellular transport, no gene assigned.
- (Gal)3 (Glc)1 (GlcNAc)2 (LFuc)3 (Cer)1 [extracellular space] <-> (Gal)3 (Glc)1 (GlcNAc)2 (LFuc)3 (Cer)1 [cytosol]. blood group intracellular transport, no gene assigned.
- Leb glycolipid [extracellular space] <-> Leb glycolipid [cytosol]. blood group intracellular transport, no gene assigned.
- Lacto-N-fucopentaosyl III ceramide [extracellular space] <-> Lacto-N-fucopentaosyl III ceramide [cytosol]. blood group intracellular transport, no gene assigned.
- (Gal)3 (Glc)1 (GlcNAc)1 (LFuc)2 (Cer)1 [extracellular space] <-> (Gal)3 (Glc)1 (GlcNAc)1 (LFuc)2 (Cer)1 [cytosol]. blood group intracellular transport, no gene assigned.
- fucosyl galactosylgloboside [cytosol] <-> fucosyl galactosylgloboside [extracellular space]. fucgalgbside hs transport, no gene assigned.
- Gal-GlcNAc-Gal globoside [cytosol] <-> Gal-GlcNAc-Gal globoside [extracellular space]. galacglcgalgbside hs transport, no gene assigned.
- (Gal)3 (Glc)1 (GlcNAc)1 (LFuc)1 (Cer)1 [extracellular space] <-> (Gal)3 (Glc)1 (GlcNAc)1 (LFuc)1 (Cer)1 [cytosol]. blood group intracellular transport, no gene assigned.
- (Gal)4 (Glc)1 (GlcNAc)2 (LFuc)1 (Cer)1 [extracellular space] <-> (Gal)4 (Glc)1 (GlcNAc)2 (LFuc)1 (Cer)1 [cytosol]. blood group intracellular transport, no gene assigned.
- (Gal)6 (Glc)1 (GlcNAc)3 (LFuc)2 (Cer)1 [extracellular space] <-> (Gal)6 (Glc)1 (GlcNAc)3 (LFuc)2 (Cer)1 [cytosol]. blood group intracellular transport, no gene assigned.
- globoside [cytosol] <-> globoside [extracellular space]. globoside transport, no gene assigned.
- GD1beta [cytosol] <-> GD1beta [extracellular space]. gd1b2 hs transport, no gene assigned.
- GD1c [cytosol] <-> GD1c [extracellular space]. gd1c hs transport, no gene assigned.
- D-glucose [endoplasmic reticulum] -> D-glucose [extracellular space]. glucose transport via membrane vesicle, no gene assigned.
- (S)-Glycerate [cytosol] -> (S)-Glycerate [extracellular space]. L-glycerate export, no gene assigned.
- GP1c alpha [cytosol] <-> GP1c alpha [extracellular space]. gp1calpha hs transport, no gene assigned.
- GP1c [cytosol] <-> GP1c [extracellular space]. gp1c hs transport, no gene assigned.
- GQ1balpha [cytosol] <-> GQ1balpha [extracellular space]. gq1balpha hs transport, no gene assigned.
- GQ1b [cytosol] <-> GQ1b [extracellular space]. gq1b hs transport, no gene assigned.
- GT1a [cytosol] <-> GT1a [extracellular space]. gt1a hs transport, no gene assigned.
- Hydrogen peroxide [extracellular space] <-> Hydrogen peroxide [cytosol]. hydrogen peroxide transport via diffusion, no gene assigned.
- 4-hydroxyphenylacetate [cytosol] <-> 4-hydroxyphenylacetate [extracellular space]. hydroxyphenylacetate transport via diffusion, no gene assigned.
- keratan sulfate II (core 2-linked) [Golgi apparatus] -> keratan sulfate II (core 2-linked) [extracellular space]. keratan sulfate II (core2) transport, golgi to extracellular, no gene assigned.
- keratan sulfate II (core 4-linked) [Golgi apparatus] -> keratan sulfate II (core 4-linked) [extracellular space]. keratan sulfate II (core4) transport, golgi to extracellular, no gene assigned.
- keratan sulfate I [Golgi apparatus] -> keratan sulfate I [extracellular space]. keratan sulfate I transport, golgi to extracellular, no gene assigned.
- Lactose [Golgi apparatus] -> Lactose [extracellular space]. lactose transport from Golgi to extracellular (via vesicle), no gene assigned.
- leukotriene A4(1-) [extracellular space] <-> leukotriene A4(1-) [cytosol]. leukotriene A4 transport, no gene assigned.
- leukotriene D4(1-) [extracellular space] <-> leukotriene D4(1-) [cytosol]. leukotriene D4 transport, no gene assigned.
- leukotriene E4(1-) [extracellular space] <-> leukotriene E4(1-) [cytosol]. leukotriene E4 transport, no gene assigned.
- lysophosphatidylcholine [extracellular space] <-> lysophosphatidylcholine [cytosol]. lysophosphatidylcholine transport, no gene assigned.
- monoacylglycerol 2 [extracellular space] <-> monoacylglycerol 2 [cytosol]. monoacylglycerol 2 transport, no gene assigned.
- (S)-malate(2-) [extracellular space] <-> (S)-malate(2-) [cytosol]. Transport of L-malate, no gene assigned.
- methanol [extracellular space] <-> methanol [cytosol]. Methanol diffusion, no gene assigned.
- H2O [cytosol] + ATP(4-) [cytosol] + Metanephrine [cytosol] -> H+ [cytosol] + ADP(3-) [cytosol] + phosphate [cytosol] + Metanephrine [extracellular space]. metanephrine secretion via secretory vesicle (ATP driven), no gene assigned.
- 3-mercaptolactate-cysteine disulfide [cytosol] -> 3-mercaptolactate-cysteine disulfide [extracellular space]. 3-mercaptolactate-cysteine disulfide transport, extracellular, no gene assigned.
- methylglyoxal [cytosol] -> methylglyoxal [extracellular space]. Methylglyoxal transport (cytosol to extracellular), no gene assigned.
- N-Acetyl-beta-D-glucosaminyl-1,2-alpha-D-mannosyl-1,3-(N-acetyl-beta-D-glucosaminyl-1,2-alpha-D-mannosyl-1,6)-(N-acetyl-beta-D-glucosaminyl-1,4)-beta-D-mannosyl-1,4-N-acetyl-beta-D-glucosaminyl-R [Golgi apparatus] -> N-Acetyl-beta-D-glucosaminyl-1,2-alpha-D-mannosyl-1,3-(N-acetyl-beta-D-glucosaminyl-1,2-alpha-D-mannosyl-1,6)-(N-acetyl-beta-D-glucosaminyl-1,4)-beta-D-mannosyl-1,4-N-acetyl-beta-D-glucosaminyl-R [extracellular space]. n2m2nmasn transport, Golgi to extracellular, no gene assigned.
- Nitric oxide [cytosol] <-> Nitric oxide [extracellular space]. NODe, no gene assigned.
- Sulfate derivative of norepinephrine [cytosol] -> Sulfate derivative of norepinephrine [extracellular space]. norepinephrine sulfate transport (diffusion), no gene assigned.
- superoxide [cytosol] <-> superoxide [extracellular space]. superoxide anion transport via diffusion (extracellular), no gene assigned.
- O2 [extracellular space] <-> O2 [cytosol]. o2 transport (diffusion), no gene assigned.
- 9-O-Acetylated GD3 [cytosol] <-> 9-O-Acetylated GD3 [extracellular space]. oagd3 hs transport, no gene assigned.
- 9-O-Acetylated GT3 [cytosol] <-> 9-O-Acetylated GT3 [extracellular space]. oagt3 hs transport, no gene assigned.
- 1-alkyl 2-acteylglycerol 3-phosphocholine [extracellular space] <-> 1-alkyl 2-acteylglycerol 3-phosphocholine [cytosol]. 1-alkyl 2-acteylglycerol 3-phosphocholine transport, no gene assigned.
- phosphatidylglycerol(1-) [extracellular space] <-> phosphatidylglycerol(1-) [cytosol]. phosphatidylglycerol transport, no gene assigned.
- N(2)-phenylacetyl-L-glutamine [cytosol] <-> N(2)-phenylacetyl-L-glutamine [extracellular space]. PHEACGLN extracellular transport via diffusion, no gene assigned.
- H2O [cytosol] + ATP(4-) [cytosol] + phylloquinone [extracellular space] -> H+ [cytosol] + ADP(3-) [cytosol] + phosphate [cytosol] + phylloquinone [cytosol]. Phylloquinone transport, no gene assigned.
- progesterone [extracellular space] <-> progesterone [cytosol]. Progesterone transport, no gene assigned.
- 1,4-butanediammonium [extracellular space] <-> 1,4-butanediammonium [cytosol]. diffusion of putriscine into the endothelial cells, no gene assigned.
- Pyridoxamine [extracellular space] <-> Pyridoxamine [cytosol]. pyridoxamine transport via diffusion, no gene assigned.
- Pyridoxine [extracellular space] <-> Pyridoxine [cytosol]. pyridoxine transport via diffusion, no gene assigned.
- Pyridoxal [extracellular space] <-> Pyridoxal [cytosol]. Pyridoxal transport, no gene assigned.
- Ubiquinol-10 [cytosol] <-> Ubiquinol-10 [extracellular space]. transport of ubiquinol into lymph, no gene assigned.
- H2O [endoplasmic reticulum] + ATP(4-) [endoplasmic reticulum] + bis(beta-glucosyluronate)bilirubin [endoplasmic reticulum] -> H+ [endoplasmic reticulum] + bis(beta-glucosyluronate)bilirubin [extracellular space] + ADP(3-) [endoplasmic reticulum] + phosphate [endoplasmic reticulum]. ATP-binding Cassette (ABC) TCDB:3.A.1.208.9, no gene assigned.
- FAD [extracellular space] <-> FAD [cytosol]. Facilitated diffusion, no gene assigned.
- Pyridoxal 5'-phosphate [extracellular space] <-> Pyridoxal 5'-phosphate [cytosol]. Diffusion, no gene assigned.
- UTP [cytosol] <-> UTP [extracellular space]. Facilitated diffusion, no gene assigned.
- H2O [endoplasmic reticulum] + cholesterol [endoplasmic reticulum] + ATP(4-) [endoplasmic reticulum] -> H+ [endoplasmic reticulum] + cholesterol [extracellular space] + ADP(3-) [endoplasmic reticulum] + phosphate [endoplasmic reticulum]. ATP-binding Cassette (ABC) TCDB:3.A.1.204.5, no gene assigned.
- hydrosulfide [cytosol] <-> hydrosulfide [extracellular space]. Free diffusion, no gene assigned.
- Folate [extracellular space] -> Folate [cytosol]. Facilitated diffusion, no gene assigned.
- H2O [peroxisome] + taurocholic acid [peroxisome] + ATP(4-) [peroxisome] -> H+ [peroxisome] + taurocholic acid [extracellular space] + phosphate [peroxisome] + ADP(3-) [peroxisome]. Vesicular transport, no gene assigned.
- H2O [peroxisome] + ATP(4-) [peroxisome] + taurochenodeoxycholic acid [peroxisome] -> H+ [peroxisome] + phosphate [peroxisome] + ADP(3-) [peroxisome] + taurochenodeoxycholic acid [extracellular space]. Vesicular transport, no gene assigned.
- 2 Sodium (1+) [extracellular space] + taurochenodeoxycholic acid [extracellular space] -> 2 Sodium (1+) [cytosol] + taurochenodeoxycholic acid [cytosol]. Glycoside-Pentoside-Hexuronide (GPH):Cation Symporter TCDB:2.A.28.1.1, no gene assigned.
- H2O [cytosol] + ATP(4-) [cytosol] + taurochenodeoxycholic acid [cytosol] -> H+ [cytosol] + ADP(3-) [cytosol] + phosphate [cytosol] + taurochenodeoxycholic acid [extracellular space]. ATP-binding Cassette (ABC) TCDB:3.A.1.201.2, no gene assigned.
- taurochenodeoxycholic acid [extracellular space] <-> taurochenodeoxycholic acid [cytosol]. bile acid intracellular transport, no gene assigned.
- Xanthurenic acid [cytosol] <-> Xanthurenic acid [extracellular space]. Transport reaction, no gene assigned.
- ATP(4-) [cytosol] <-> ATP(4-) [extracellular space]. ATP Exporter (ATP-E) TCDB:9.A.6.1.1, no gene assigned.
- H+ + ATP(4-) + Pantetheine 4'-phosphate -> Dephospho-CoA + Diphosphate(3-) in the extracellular space. Phosphopantetheine Adenylyltransferase, Extracellular (EC 2.7.7.3), no gene assigned.
- formaldehyde [extracellular space] <-> formaldehyde [cytosol]. Free diffusion, no gene assigned.
- phosphate [cytosol] -> phosphate [extracellular space]. Facilitated diffusion, no gene assigned.
- Reduced glutathione [cytosol] -> Reduced glutathione [extracellular space]. Utilized transport, no gene assigned.
- bilirubin(2-) [extracellular space] -> bilirubin(2-) [cytosol]. Utilized transport, no gene assigned.
- H2O [cytosol] + ATP(4-) [cytosol] + Reduced glutathione [cytosol] -> H+ [cytosol] + ADP(3-) [cytosol] + phosphate [cytosol] + Reduced glutathione [extracellular space]. ATP-binding Cassette (ABC) TCDB:3.A.1.208.15, no gene assigned.
- H2O [cytosol] + ATP(4-) [cytosol] + Urate [cytosol] -> H+ [cytosol] + ADP(3-) [cytosol] + phosphate [cytosol] + Urate [extracellular space]. ATP-binding Cassette (ABC) TCDB:3.A.1.208.7, no gene assigned.
- fatty acid retinol [cytosol] -> fatty acid retinol [extracellular space]. fatty acid retinol efflux, no gene assigned.
- All-trans-Retinol [extracellular space] -> All-trans-Retinol [cytosol]. Retinol transport via faciliated diffusion, no gene assigned.
- D-ribose [extracellular space] <-> D-ribose [cytosol]. ribose transport via diffusion, no gene assigned.
- H+ [extracellular space] + D-ribose [extracellular space] -> H+ [cytosol] + D-ribose [cytosol]. ribose transport in via proton symporter, no gene assigned.
- R total 2 position [extracellular space] <-> R total 2 position [cytosol]. RTOTAL2 transport, no gene assigned.
- R total 3 position [extracellular space] <-> R total 3 position [cytosol]. RTOTAL3 transport, no gene assigned.
- PA6 [Golgi apparatus] -> PA6 [extracellular space]. s2l2fn2m2masn transport, Golgi to extracellular, no gene assigned.
- D-glucitol [cytosol] <-> D-glucitol [extracellular space]. D-sorbitol transport, extracellular, no gene assigned.
- S-Sulfo-L-cysteine [cytosol] <-> S-Sulfo-L-cysteine [extracellular space]. Exit of sulfocysteine into extra-cellular space, no gene assigned.
- sphingosylphosphorylcholine [cytosol] <-> sphingosylphosphorylcholine [extracellular space]. sphingosylphosphorylcholine transport (diffusion), no gene assigned.
- (2S,3R)-2-azaniumyl-3-hydroxyoctadecyl phosphate [cytosol] <-> (2S,3R)-2-azaniumyl-3-hydroxyoctadecyl phosphate [extracellular space]. sph1p transport, no gene assigned.
- sphingosine 1-phosphate(1-) [cytosol] <-> sphingosine 1-phosphate(1-) [extracellular space]. sphingosine-1-phosphate transport, no gene assigned.
- Spermidine [extracellular space] <-> Spermidine [cytosol]. SPMTDe transport, no gene assigned.
- spermine(4+) [extracellular space] <-> spermine(4+) [cytosol]. absorption for spermine across the basolateral side, no gene assigned.
- triglyceride [extracellular space] <-> triglyceride [cytosol]. triacylglycerol transport, no gene assigned.
- Tyramine O-sulfate [cytosol] -> Tyramine O-sulfate [extracellular space]. Tyramine O-sulfate transport (diffusion), no gene assigned.
- Urate [cytosol] -> Urate [extracellular space]. urate export from cytosol, no gene assigned.
- Calciol; (+)-Vitamin D3 [cytosol] <-> Calciol; (+)-Vitamin D3 [extracellular space]. Vitamin D3 release, no gene assigned.
- omega hydroxy dodecanoate (n-C12:0) [extracellular space] <-> omega hydroxy dodecanoate (n-C12:0) [cytosol]. xenobiotic transport, no gene assigned.
- omega hydroxy hexadecanoate (n-C16:0) [extracellular space] <-> omega hydroxy hexadecanoate (n-C16:0) [cytosol]. xenobiotic transport, no gene assigned.
- omega hydroxy tetradecanoate (n-C14:0) [extracellular space] <-> omega hydroxy tetradecanoate (n-C14:0) [cytosol]. xenobiotic transport, no gene assigned.
- cholesterol ester [extracellular space] <-> cholesterol ester [cytosol]. cholesterol ester transporter, no gene assigned.
- cholesterol ester [extracellular space] <-> cholesterol ester [cytosol]. cholesterol ester transporter, no gene assigned.
- (24S)-7alpha,24-dihydroxycholesterol [cytosol] <-> (24S)-7alpha,24-dihydroxycholesterol [extracellular space]. 24 trihydroxy cholesterol transport, no gene assigned.
- 7alpha,25-dihydroxycholesterol [cytosol] <-> 7alpha,25-dihydroxycholesterol [extracellular space]. 25 trihydroxy cholesterol transport, no gene assigned.
- 7alpha,26-dihydroxycholesterol [cytosol] <-> 7alpha,26-dihydroxycholesterol [extracellular space]. 27 trihydroxy cholesterol transport, no gene assigned.
- xylitol [extracellular space] <-> xylitol [cytosol]. Xylitol transport via passive diffusion, no gene assigned.
- Hexadecenoate (n-C16:1) [extracellular space] <-> Hexadecenoate (n-C16:1) [cytosol]. fatty acid transport via diffusion, encoded by (100774950) or (100774029).
- H2O [cytosol] + ATP(4-) [cytosol] + Hexadecenoate (n-C16:1) [cytosol] -> H+ [cytosol] + ADP(3-) [cytosol] + phosphate [cytosol] + Hexadecenoate (n-C16:1) [extracellular space]. ATP-binding Cassette (ABC) TCDB:3.A.1.211.1, no gene assigned.
- histamium [extracellular space] <-> histamium [cytosol]. Histamine uniport, encoded by (100763775) or (100761164).
- 2 H2O [cytosol] + 2 ATP(4-) [cytosol] + 3 histamium [cytosol] -> 2 H+ [cytosol] + 2 ADP(3-) [cytosol] + 2 phosphate [cytosol] + 3 histamium [extracellular space]. Histamine secretion via secretory vesicle (ATP driven), encoded by (100774860) or (100755842).
- H+ [extracellular space] + D-proline [extracellular space] <-> H+ [cytosol] + D-proline [cytosol]. D-proline reversible transport via proton symport, encoded by (100765800) or (100766093).
- D-proline [cytosol] <-> D-proline [extracellular space]. D-proline transport, extracellular, no gene assigned.
- Sodium (1+) [extracellular space] + Thymidine [extracellular space] -> Sodium (1+) [cytosol] + Thymidine [cytosol]. thymidine transport in via sodium symport, encoded by (100751684) or (100774101).
- tetradecanoate (n-C14:0) [extracellular space] <-> tetradecanoate (n-C14:0) [cytosol]. fatty acid transport, encoded by (100774950) or (100774029).
- H2O [cytosol] + tetradecanoate (n-C14:0) [cytosol] + ATP(4-) [cytosol] -> H+ [cytosol] + ADP(3-) [cytosol] + phosphate [cytosol] + tetradecanoate (n-C14:0) [extracellular space]. ATP-binding Cassette (ABC) TCDB:3.A.1.211.1, no gene assigned.
- Sodium (1+) [extracellular space] + Uridine [extracellular space] -> Sodium (1+) [cytosol] + Uridine [cytosol]. uridine transport in via sodium symport, encoded by (100751684) or (100774101).
- 2 Sodium (1+) [extracellular space] + adenosine [extracellular space] -> 2 Sodium (1+) [cytosol] + adenosine [cytosol]. adenosine transport (1:2 Na/Adn cotransport), encoded by 100758335.
- 2 Sodium (1+) [extracellular space] + Cytidine [extracellular space] -> 2 Sodium (1+) [cytosol] + Cytidine [cytosol]. cytidine transport (1:2 Na/cytd cotransport), encoded by 100758335.
- 2 Sodium (1+) [extracellular space] + estrone 3-sulfate(1-) [extracellular space] -> 2 Sodium (1+) [cytosol] + estrone 3-sulfate(1-) [cytosol]. estrone-3-sulfate transport via sodium cotransport, encoded by 100756998.
- 2 Sodium (1+) [extracellular space] + Thymidine [extracellular space] -> 2 Sodium (1+) [cytosol] + Thymidine [cytosol]. thymidine transport (1:2 Na/Thymd cotransport), encoded by 100758335.
- 2 Sodium (1+) [extracellular space] + Uridine [extracellular space] -> 2 Sodium (1+) [cytosol] + Uridine [cytosol]. uridine transport in via sodium symport (1:2), encoded by 100758335.
- H2O [cytosol] + Dodecanoate (n-C12:0) [cytosol] + ATP(4-) [cytosol] -> H+ [cytosol] + ADP(3-) [cytosol] + phosphate [cytosol] + Dodecanoate (n-C12:0) [extracellular space]. ATP-binding Cassette (ABC) TCDB:3.A.1.211.1, no gene assigned.
- Dodecanoate (n-C12:0) [extracellular space] -> Dodecanoate (n-C12:0) [cytosol]. Proposed Fatty Acid Transporter (FAT) TCDB:4.C.1.1.5, no gene assigned.
- all-cis-icosa-8,11,14-trienoate [extracellular space] <-> all-cis-icosa-8,11,14-trienoate [cytosol]. fatty acid transport via diffusion, no gene assigned.
- H2O [cytosol] + ATP(4-) [cytosol] + all-cis-icosa-8,11,14-trienoate [cytosol] -> H+ [cytosol] + ADP(3-) [cytosol] + phosphate [cytosol] + all-cis-icosa-8,11,14-trienoate [extracellular space]. ATP-binding Cassette (ABC) TCDB:3.A.1.211.1, no gene assigned.
- elaidate [extracellular space] <-> elaidate [cytosol]. fatty acid transport via diffusion, no gene assigned.
- H2O [cytosol] + ATP(4-) [cytosol] + elaidate [cytosol] -> H+ [cytosol] + ADP(3-) [cytosol] + phosphate [cytosol] + elaidate [extracellular space]. ATP-binding Cassette (ABC) TCDB:3.A.1.211.1, no gene assigned.
- linoleate [extracellular space] <-> linoleate [cytosol]. Linoleic acid (n-C18:2) transport in via diffusion, no gene assigned.
- H2O [cytosol] + ATP(4-) [cytosol] + linoleate [cytosol] -> H+ [cytosol] + ADP(3-) [cytosol] + phosphate [cytosol] + linoleate [extracellular space]. ATP-binding Cassette (ABC) TCDB:3.A.1.211.1, no gene assigned.
- alpha-linolenate [extracellular space] <-> alpha-linolenate [cytosol]. fatty acid transport via diffusion, no gene assigned.
- H2O [cytosol] + ATP(4-) [cytosol] + alpha-linolenate [cytosol] -> H+ [cytosol] + ADP(3-) [cytosol] + phosphate [cytosol] + alpha-linolenate [extracellular space]. ATP-binding Cassette (ABC) TCDB:3.A.1.211.1, no gene assigned.
- gamma-linolenate [extracellular space] <-> gamma-linolenate [cytosol]. fatty acid transport via diffusion, no gene assigned.
- H2O [cytosol] + ATP(4-) [cytosol] + gamma-linolenate [cytosol] -> H+ [cytosol] + ADP(3-) [cytosol] + phosphate [cytosol] + gamma-linolenate [extracellular space]. ATP-binding Cassette (ABC) TCDB:3.A.1.211.1, no gene assigned.
- Nervonate; cis-15-Tetracosenoate [extracellular space] <-> Nervonate; cis-15-Tetracosenoate [cytosol]. fatty acid transport via diffusion, no gene assigned.
- octadecanoate (n-C18:0) [extracellular space] <-> octadecanoate (n-C18:0) [cytosol]. fatty acid transport via diffusion, no gene assigned.
- octadecenoate (n-C18:1); cis-9-Octadecenoate [extracellular space] <-> octadecenoate (n-C18:1); cis-9-Octadecenoate [cytosol]. fatty acid transport via diffusion, no gene assigned.
- H2O [cytosol] + ATP(4-) [cytosol] + octadecenoate (n-C18:1); cis-9-Octadecenoate [cytosol] -> H+ [cytosol] + ADP(3-) [cytosol] + phosphate [cytosol] + octadecenoate (n-C18:1); cis-9-Octadecenoate [extracellular space]. ATP-binding Cassette (ABC) TCDB:3.A.1.211.1, no gene assigned.
- Sodium (1+) [extracellular space] + bilirubin(2-) [extracellular space] -> Sodium (1+) [cytosol] + bilirubin(2-) [cytosol]. Resistance-Nodulation-Cell Division (RND) TCDB:2.A.65.1.1, no gene assigned.
- Sodium (1+) [extracellular space] + 2-deoxyadenosine [extracellular space] -> Sodium (1+) [cytosol] + 2-deoxyadenosine [cytosol]. Concentrative Nucleoside Transporter (CNT) TCDB:2.A.41.2.3, no gene assigned.
- Sodium (1+) [extracellular space] + 2'-deoxycytidine [extracellular space] -> Sodium (1+) [cytosol] + 2'-deoxycytidine [cytosol]. Concentrative Nucleoside Transporter (CNT) TCDB:2.A.41.2.3, no gene assigned.
- Sodium (1+) [extracellular space] + Deoxyguanosine [extracellular space] -> Sodium (1+) [cytosol] + Deoxyguanosine [cytosol]. Concentrative Nucleoside Transporter (CNT) TCDB:2.A.41.2.4, no gene assigned.
- 2 Sodium (1+) [extracellular space] + taurolithocholate [extracellular space] -> 2 Sodium (1+) [cytosol] + taurolithocholate [cytosol]. Glycoside-Pentoside-Hexuronide (GPH):Cation Symporter TCDB:2.A.28.1.1, no gene assigned.
- 2 Sodium (1+) [extracellular space] + glycolithocholate [extracellular space] -> 2 Sodium (1+) [cytosol] + glycolithocholate [cytosol]. Glycoside-Pentoside-Hexuronide (GPH):Cation Symporter TCDB:2.A.28.1.1, no gene assigned.
- 2 Sodium (1+) [extracellular space] + tauroursodeoxycholate [extracellular space] -> 2 Sodium (1+) [cytosol] + tauroursodeoxycholate [cytosol]. Glycoside-Pentoside-Hexuronide (GPH):Cation Symporter TCDB:2.A.28.1.1, no gene assigned.
- 2 Sodium (1+) [extracellular space] + glycoursodeoxycholate [extracellular space] -> 2 Sodium (1+) [cytosol] + glycoursodeoxycholate [cytosol]. Glycoside-Pentoside-Hexuronide (GPH):Cation Symporter TCDB:2.A.28.1.1, no gene assigned.
- 2 Sodium (1+) [extracellular space] + sulfochenodeoxycholate [extracellular space] -> 2 Sodium (1+) [cytosol] + sulfochenodeoxycholate [cytosol]. Glycoside-Pentoside-Hexuronide (GPH):Cation Symporter TCDB:2.A.28.1.1, no gene assigned.
- H2O [cytosol] + ATP(4-) [cytosol] + stearidonic acid C18:4, n-3 [cytosol] -> H+ [cytosol] + ADP(3-) [cytosol] + phosphate [cytosol] + stearidonic acid C18:4, n-3 [extracellular space]. ATP-binding Cassette (ABC) TCDB:3.A.1.211.1, no gene assigned.
- stearidonic acid C18:4, n-3 [extracellular space] <-> stearidonic acid C18:4, n-3 [cytosol]. fatty acid transport via diffusion, no gene assigned.
- H+ [extracellular space] + Zinc [extracellular space] -> H+ [cytosol] + Zinc [cytosol]. Zinc (Zn2+)-Iron (Fe2+) Permease (ZIP), TCDB:2.A.55.2.3, no gene assigned.
- Zinc [cytosol] -> Zinc [extracellular space]. Cation Diffusion Facilitator (CDF) TCDB:2.A.4.2.3, no gene assigned.
- Sodium (1+) [extracellular space] + phosphate [extracellular space] -> phosphate [cytosol] + Sodium (1+) [cytosol]. Major Facilitator(MFS) TCDB:2.A.1.14.6, no gene assigned.
- Sodium (1+) [extracellular space] + Deoxyuridine [extracellular space] -> Sodium (1+) [cytosol] + Deoxyuridine [cytosol]. Concentrative Nucleoside Transporter (CNT) TCDB:2.A.41.2.3, no gene assigned.
- Sodium (1+) [extracellular space] + Deoxyinosine [extracellular space] -> Sodium (1+) [cytosol] + Deoxyinosine [cytosol]. Concentrative Nucleoside Transporter (CNT) TCDB:2.A.41.2.4, no gene assigned.

Subsystem: TRANSPORT, EXTRACELLULAR